Organism: Mus musculus
Category: Metabolite Pathway / Metabolic

## Reactions
1. NADH + Dihydroxyacetone phosphate + Hydrogen Ion => NAD + Glycerol 3-phosphate; catalysed by Glycerol-3-phosphate dehydrogenase [NAD(+)], cytoplasmic (Gpd1)
2. gamma-Linolenoyl-CoA + Glycerol 3-phosphate => Coenzyme A + LPA(18:3(6Z,9Z,12Z)/0:0); catalysed by Glycerol-3-phosphate acyltransferase 1, mitochondrial (Gpam)
3. Transport: LPA(18:3(6Z,9Z,12Z)/0:0) [Mitochondrial Outer Membrane] => LPA(18:3(6Z,9Z,12Z)/0:0) [Endoplasmic Reticulum Membrane]
4. LPA(18:3(6Z,9Z,12Z)/0:0) + Meadoyl-CoA => Coenzyme A + PA(18:3(6Z,9Z,12Z)/20:3(5Z,8Z,11Z)); catalysed by 1-acyl-sn-glycerol-3-phosphate acyltransferase beta (Agpat2)
5. Water + PA(18:3(6Z,9Z,12Z)/20:3(5Z,8Z,11Z)) => DG(18:3(6Z,9Z,12Z)/20:3(5Z,8Z,11Z)/0:0) + Phosphate; catalysed by Phosphatidate phosphatase LPIN1 (Lpin1)
6. DG(18:3(6Z,9Z,12Z)/20:3(5Z,8Z,11Z)/0:0) + Erucoyl-CoA => Coenzyme A + TG(18:3(6Z,9Z,12Z)/20:3(5Z,8Z,11Z)/22:1(13Z)); catalysed by Diacylglycerol O-acyltransferase 1 (Dgat1)

## Linked pathways
Glycolysis via Dihydroxyacetone phosphate

## Proteins
Diacylglycerol O-acyltransferase 1 (Dgat1, Q9Z2A7); Glycerol-3-phosphate acyltransferase 1, mitochondrial (Gpam, Q61586); Phosphatidate phosphatase LPIN1 (Lpin1, Q91ZP3); 1-acyl-sn-glycerol-3-phosphate acyltransferase beta (Agpat2, Q8K3K7); Glycerol-3-phosphate dehydrogenase [NAD(+)], cytoplasmic (Gpd1, P13707)

## Metabolites
Coenzyme A; DG(18:3(6Z,9Z,12Z)/20:3(5Z,8Z,11Z)/0:0); Dihydroxyacetone phosphate; Erucoyl-CoA; Glycerol 3-phosphate; Hydrogen Ion; LPA(18:3(6Z,9Z,12Z)/0:0); Meadoyl-CoA; NAD; NADH; PA(18:3(6Z,9Z,12Z)/20:3(5Z,8Z,11Z)); Phosphate; TG(18:3(6Z,9Z,12Z)/20:3(5Z,8Z,11Z)/22:1(13Z)); Water; gamma-Linolenoyl-CoA

## Summary
A triglyceride (TG, triacylglycerol, TAG, or triacylglyceride) is an ester derived from glycerol and three fatty acids. Triglycerides are the main constituents of body fat in humans and other animals, as well as vegetable fat. They are also present in the blood to enable the bidirectional transference of adipose fat and blood glucose from the liver, and are a major component of human skin oils (Wikipedia). De novo biosynthesis of triglycerides is also known as the phosphatidic acid pathway, and it is mainly associated with the liver and adipose tissue. All membrane-localized enzymes are coloured dark green in the image. First, dihydroxyacetone phosphate (or glycerone phosphate) from glycolysis is used by the cytosolic enzyme glycerol-3-phosphate dehydrogenase [NAD(+)] to synthesize sn-glycerol 3-phosphate. Second, the mitochondrial outer membrane enzyme glycerol-3-phosphate acyltransferase esterifies an acyl-group to the sn-1 position of sn-glycerol 3-phosphate to form 1-acyl-sn-glycerol 3-phosphate (lysophosphatidic acid or LPA). The next three steps are localized to the endoplasmic reticulum membrane. The enzyme 1-acyl-sn-glycerol-3-phosphate acyltransferase converts LPA into phosphatidic acid (1,2-diacyl-sn-glycerol 3-phosphate) by esterifying an acyl-group to the sn-2 position of the glycerol backbone. Next, magnesium-dependent phosphatidate phosphatase catalyzes the conversion of phosphatidic acid into diacylglycerol. Last, the enzyme diacylglycerol O-acyltransferase synthesizes triacylglycerol from diacylglycerol and a fatty acyl-CoA.

## References
PMID 8944226, PMID 3027100, PMID 3755721, PMID 3015943, PMID 11792863, PMID 11138012, PMID 16141072

Pathway: De Novo Triacylglycerol Biosynthesis TG(18:3(6Z,9Z,12Z)/20:3(5Z,8Z,11Z)/22:1(13Z)) (SMP0066971, PW067981)